Drug metabolism - cytochrome P450 in Alloiococcus otitis ATCC 51267
Subsystem of 883081.3 (emmamglass/ProbioticsAndWomensHealth), a genome-scale metabolic model of Alloiococcus otitis ATCC 51267. It holds 4 reactions and 3 genes.
The model file names no subsystems; reactions are grouped by the subsystem or pathway that their identifiers have in BiGG, VMH, KEGG or MetaCyc, so a group may be only a fragment of its pathway.
Gene identifiers with a prefix, such as thl:TEH_10190, appear to be sequence matches in KEGG and can belong to other species.

1. 2-phenyl-1,3-propanediol monocarbamate:NAD+ oxidoreductase, EC 1.1.1.1
   2-Phenyl-1,3-propanediol monocarbamate + NAD <=> 3-Carbamoyl-2-phenylpropionaldehyde + NADH + H+  (cytosol)
   Genes: thl:TEH_10190

2. 4-hydroxy-5-phenyltetrahydro-1,3-oxazin-2-one:NAD+ oxidoreductase, EC 1.1.1.1
   4-Hydroxy-5-phenyltetrahydro-1,3-oxazin-2-one + NAD => 5-Phenyl-1,3-oxazinane-2,4-dione + NADH + H+  (cytosol)
   Genes: thl:TEH_10190

3. alcophosphamide:NAD+ oxidoreductase, EC 1.1.1.1
   Aldophosphamide + NADH + H+ <=> Alcophosphamide + NAD  (cytosol)
   Genes: thl:TEH_10190

4. 4-Glutathionyl Cyclophosphamide Hydrolase, EC 2.5.1.18
   GSH + Aldophosphamide <=> 4-Glutathionyl cyclophosphamide + H2O  (cytosol)
   Genes: sar:SAR0971 or sjp:SJA_C1-19860